EMBL GEMs Rahnella aquatilis HX2: Murein Recycling
Organism: Rahnella aquatilis HX2
34 reactions and 34 genes.
The model file names no subsystems; reactions are grouped by the subsystem or pathway that their identifiers have in BiGG, VMH, KEGG or MetaCyc, so a group may be only a fragment of its pathway.

1. D-alanine-D-alanine dipeptidase, EC 3.4.13.22
   D-Alanyl-D-alanine + H2O -> 2 D-Alanine  (cytosol)
   Genes: WP_013575982.1

2. L-alanyl-gamma-glutamate epimerase, EC 5.1.1.20
   L-alanine-D-glutamate <-> L-alanine-L-glutamate  (cytosol)
   Genes: WP_015689899.1

3. L-alanyl-gamma-L-glutamate peptidase, EC 3.4.13.18
   L-alanine-L-glutamate + H2O -> L-Alanine + L-Glutamate  (cytosol)
   Genes: WP_013574287.1

4. Murein D,D-endopeptidase (murein3px4p) (periplasm)
   H2O + Two disacharide linked murein units, tripeptide crosslinked tetrapeptide (A2pm->D-ala) (middle of chain) -> Two linked disacharide tetrapeptide and tripeptide murein units (uncrosslinked, middle of chain)  (periplasm)
   Genes: WP_013573811.1 or WP_013574540.1 or WP_013576367.1

5. Murein lytic transglycosylase (murein4p3p) (periplasm)
   Two linked disacharide tetrapeptide and tripeptide murein units (uncrosslinked, middle of chain) -> N-Acetyl-D-glucosamine(anhydrous)N-Acetylmuramyl-tripeptide + N-Acetyl-D-glucosamine(anhydrous)N-Acetylmuramyl-tetrapeptide  (periplasm)
   Genes: WP_013574022.1 or WP_013574173.1 or WP_013574247.1 or WP_013576139.1 or WP_013576708.1 or WP_015690350.1 or WP_041673170.1

6. N-Acetyl-D-glucosamine(anhydrous)N-Acetylmuramyl-tripeptide amidase (periplasm)
   N-Acetyl-D-glucosamine(anhydrous)N-Acetylmuramyl-tripeptide + H2O -> L-alanine-D-glutamate-meso-2,6-diaminoheptanedioate + N-Acetyl-D-glucosamine(anhydrous)N-Acetylmuramic acid  (periplasm)
   Genes: WP_013573760.1 or WP_013574172.1 or WP_013574418.1 or WP_015690033.1

7. Tripeptide (LalaDgluMdap) transport via ABC system (periplasm)
   ATP [cytosol] + H2O [cytosol] + L-alanine-D-glutamate-meso-2,6-diaminoheptanedioate [periplasm] -> L-alanine-D-glutamate-meso-2,6-diaminoheptanedioate [cytosol] + ADP [cytosol] + H+ [cytosol] + Phosphate [cytosol]
   Genes: WP_013575376.1 and WP_013575942.1 and WP_013575944.1 and WP_013575945.1 and WP_099049213.1

8. UDP-N-acetylmuramate:L-alanyl-gamma-D-glutamyl-meso-diaminopimelate ligase
   L-alanine-D-glutamate-meso-2,6-diaminoheptanedioate + ATP + UDP-N-acetylmuramate -> ADP + H+ + Phosphate + UDP-N-acetylmuramoyl-L-alanyl-D-gamma-glutamyl-meso-2,6-diaminopimelate  (cytosol)
   Genes: WP_013573795.1

9. GlcNAc-anhMurNAc transport in via proton symport (periplasm)
   N-Acetyl-D-glucosamine(anhydrous)N-Acetylmuramic acid [periplasm] + H+ [periplasm] -> N-Acetyl-D-glucosamine(anhydrous)N-Acetylmuramic acid [cytosol] + H+ [cytosol]
   Genes: WP_013576644.1

10. N-Acetyl-D-glucosamine(anhydrous)N-Acetylmuramyl beta -1,4-N-acetylglucosaminidase
   N-Acetyl-D-glucosamine(anhydrous)N-Acetylmuramic acid + H2O -> N-Acetyl-D-glucosamine + 1,6-anhydrous-N-Acetylmuramate  (cytosol)
   Genes: WP_013576232.1

11. N-acetylglucosamine kinase, EC 2.7.1.59
   N-Acetyl-D-glucosamine + ATP -> N-Acetyl-D-glucosamine 6-phosphate + ADP + H+  (cytosol)
   Genes: WP_013575963.1

12. 1,6-anhydrous-N-Acetylmuramate kinase
   1,6-anhydrous-N-Acetylmuramate + ATP + H2O -> N-acetylmuramate 6-phosphate + ADP + H+  (cytosol)
   Genes: WP_015690121.1

13. GlcNAc-anhMurNAc tripeptide transport in via proton symport (periplasm)
   N-Acetyl-D-glucosamine(anhydrous)N-Acetylmuramyl-tripeptide [periplasm] + H+ [periplasm] -> N-Acetyl-D-glucosamine(anhydrous)N-Acetylmuramyl-tripeptide [cytosol] + H+ [cytosol]
   Genes: WP_013576644.1

14. N-Acetyl-D-glucosamine(anhydrous)N-Acetylmuramyl-tripeptide amidase
   N-Acetyl-D-glucosamine(anhydrous)N-Acetylmuramyl-tripeptide + H2O -> L-alanine-D-glutamate-meso-2,6-diaminoheptanedioate + N-Acetyl-D-glucosamine(anhydrous)N-Acetylmuramic acid  (cytosol)
   Genes: WP_015690461.1

15. N-Acetyl-D-glucosamine(anhydrous)N-Acetylmuramyl-tripeptide beta -1,4-N-acetylglucosaminidase
   N-Acetyl-D-glucosamine(anhydrous)N-Acetylmuramyl-tripeptide + H2O -> N-Acetyl-D-glucosamine + 1,6-anhydrous-N-Acetylmuramyl-tripeptide  (cytosol)
   Genes: WP_013576232.1

16. Anhydrous-N-Acetylmuramyl-tripeptide amidase
   1,6-anhydrous-N-Acetylmuramyl-tripeptide + H2O -> L-alanine-D-glutamate-meso-2,6-diaminoheptanedioate + 1,6-anhydrous-N-Acetylmuramate  (cytosol)
   Genes: WP_015690461.1

17. N-Acetyl-D-glucosamine(anhydrous)N-Acetylmuramyl-tetrapeptide amidase (periplasm)
   N-Acetyl-D-glucosamine(anhydrous)N-Acetylmuramyl-tetrapeptide + H2O -> L-alanine-D-glutamate-meso-2,6-diaminoheptanedioate-D-alanine + N-Acetyl-D-glucosamine(anhydrous)N-Acetylmuramic acid  (periplasm)
   Genes: WP_013573760.1 or WP_013574172.1 or WP_013574418.1 or WP_015690033.1

18. Tetrapeptide (LalaDgluMdapDala) transport via ABC system (periplasm)
   ATP [cytosol] + H2O [cytosol] + L-alanine-D-glutamate-meso-2,6-diaminoheptanedioate-D-alanine [periplasm] -> L-alanine-D-glutamate-meso-2,6-diaminoheptanedioate-D-alanine [cytosol] + ADP [cytosol] + H+ [cytosol] + Phosphate [cytosol]
   Genes: WP_013575942.1 and WP_013575944.1 and WP_013575945.1 and WP_013576206.1 and WP_099049213.1

19. Tetrapeptide L,D-carboxypeptidase
   L-alanine-D-glutamate-meso-2,6-diaminoheptanedioate-D-alanine + H2O -> L-alanine-D-glutamate-meso-2,6-diaminoheptanedioate + D-Alanine  (cytosol)
   Genes: WP_013573731.1

20. UDP-N-acetylmuramate:L-alanyl-gamma-D-glutamyl-meso-diaminopimelate-D-alanine ligase
   L-alanine-D-glutamate-meso-2,6-diaminoheptanedioate-D-alanine + ATP + UDP-N-acetylmuramate -> ADP + H+ + Phosphate + UDP-N-acetylmuramoyl-L-alanyl-D-gamma-glutamyl-meso-2,6-diaminopimelate-D-alanine  (cytosol)
   Genes: WP_013573795.1

21. UDP-N-acetylmuramoyl-L-alanyl-D-gamma-glutamyl-meso-2,6-diaminopimelate-D-alanine L,D-carboxypeptidase
   H2O + UDP-N-acetylmuramoyl-L-alanyl-D-gamma-glutamyl-meso-2,6-diaminopimelate-D-alanine -> D-Alanine + UDP-N-acetylmuramoyl-L-alanyl-D-gamma-glutamyl-meso-2,6-diaminopimelate  (cytosol)
   Genes: WP_013573731.1

22. GlcNAc-anhMurNAc tetrapeptide transport in via proton symport (periplasm)
   N-Acetyl-D-glucosamine(anhydrous)N-Acetylmuramyl-tetrapeptide [periplasm] + H+ [periplasm] -> N-Acetyl-D-glucosamine(anhydrous)N-Acetylmuramyl-tetrapeptide [cytosol] + H+ [cytosol]
   Genes: WP_013576644.1

23. N-Acetyl-D-glucosamine(anhydrous)N-Acetylmuramyl-tetrapeptide amidase
   N-Acetyl-D-glucosamine(anhydrous)N-Acetylmuramyl-tetrapeptide + H2O -> L-alanine-D-glutamate-meso-2,6-diaminoheptanedioate-D-alanine + N-Acetyl-D-glucosamine(anhydrous)N-Acetylmuramic acid  (cytosol)
   Genes: WP_015690461.1

24. N-Acetyl-D-glucosamine(anhydrous)N-Acetylmuramyl-tetrapeptide L,D-carboxypeptidase
   N-Acetyl-D-glucosamine(anhydrous)N-Acetylmuramyl-tetrapeptide + H2O -> D-Alanine + N-Acetyl-D-glucosamine(anhydrous)N-Acetylmuramyl-tripeptide  (cytosol)
   Genes: WP_013573731.1

25. N-Acetyl-D-glucosamine(anhydrous)N-Acetylmuramyl-tetrapeptide beta -1,4-N-acetylglucosaminidase
   N-Acetyl-D-glucosamine(anhydrous)N-Acetylmuramyl-tetrapeptide + H2O -> N-Acetyl-D-glucosamine + 1,6-anhydrous-N-Acetylmuramyl-tetrapeptide  (cytosol)
   Genes: WP_013576232.1

26. Anhydrous-N-Acetylmuramyl-tetrapeptide amidase
   1,6-anhydrous-N-Acetylmuramyl-tetrapeptide + H2O -> L-alanine-D-glutamate-meso-2,6-diaminoheptanedioate-D-alanine + 1,6-anhydrous-N-Acetylmuramate  (cytosol)
   Genes: WP_015690461.1

27. Anhydrous-N-Acetylmuramyl-tetrapeptide L,D-carboxypeptidase
   1,6-anhydrous-N-Acetylmuramyl-tetrapeptide + H2O -> D-Alanine + 1,6-anhydrous-N-Acetylmuramyl-tripeptide  (cytosol)
   Genes: WP_013573731.1

28. Murein D,D-endopeptidase (murein5px4p) (periplasm)
   H2O + Two disacharide linked murein units, pentapeptide crosslinked tetrapeptide (A2pm->D-ala) (middle of chain) -> Two linked disacharide pentapeptide and tetrapeptide murein units (uncrosslinked, middle of chain)  (periplasm)
   Genes: WP_013573811.1 or WP_013574540.1 or WP_013576367.1

29. Murein D,D-endopeptidase (murein4px4px4p) (periplasm)
   H2O + Three disacharide linked murein units (tetrapeptide crosslinked tetrapeptide (A2pm->D-ala) & tetrapeptide corsslinked tetrapeptide (A2pm->D-ala)) (middle of chain) -> Three disacharide linked murein units (tetrapeptide crosslinked tetrapeptide (A2pm->D-ala), one uncrosslinked tetrapaptide) (middle of chain)  (periplasm)
   Genes: WP_013573811.1 or WP_013574540.1 or WP_013576367.1

30. Murein lytic transglycosylase (murein4px4p4p) (periplasm)
   Three disacharide linked murein units (tetrapeptide crosslinked tetrapeptide (A2pm->D-ala), one uncrosslinked tetrapaptide) (middle of chain) -> N-Acetyl-D-glucosamine(anhydrous)N-Acetylmuramyl-tetrapeptide + Two disacharide linked murein units, tetrapeptide corsslinked tetrapeptide (A2pm->D-ala) (middle of chain)  (periplasm)
   Genes: WP_013574022.1 or WP_013574173.1 or WP_013574247.1 or WP_013576139.1 or WP_013576708.1 or WP_015690350.1 or WP_041673170.1

31. Murein D,D-endopeptidase (murein4px4p) (periplasm)
   H2O + Two disacharide linked murein units, tetrapeptide corsslinked tetrapeptide (A2pm->D-ala) (middle of chain) -> Two linked disacharide tetrapeptide murein units (uncrosslinked, middle of chain)  (periplasm)
   Genes: WP_013573811.1 or WP_013574540.1 or WP_013576367.1

32. Murein lytic transglycosylase (murein4p4p) (periplasm)
   Two linked disacharide tetrapeptide murein units (uncrosslinked, middle of chain) -> 2 N-Acetyl-D-glucosamine(anhydrous)N-Acetylmuramyl-tetrapeptide  (periplasm)
   Genes: WP_013574022.1 or WP_013574173.1 or WP_013574247.1 or WP_013576139.1 or WP_013576708.1 or WP_015690350.1 or WP_041673170.1

33. Murein L,D-endopeptidase (murein5px3p) (periplasm)
   H2O + Two disacharide linked murein units, pentapeptide corsslinked tripeptide (A2pm->A2pm) (middle of chain) -> Two linked disacharide pentapeptide and tripeptide murein units (uncrosslinked, middle of chain)  (periplasm)
   Genes: WP_013575307.1 or WP_013575914.1 or WP_013576557.1 or WP_015690600.1

34. Murein lytic transglycosylase (murein3p3p) (periplasm)
   Two linked disacharide tripeptide murein units (uncrosslinked, middle of chain) -> 2 N-Acetyl-D-glucosamine(anhydrous)N-Acetylmuramyl-tripeptide  (periplasm)
   Genes: WP_013574022.1 or WP_013574173.1 or WP_013574247.1 or WP_013576139.1 or WP_013576708.1 or WP_015690350.1 or WP_041673170.1